AGORA2 Bacillus cereus AH1271: Exchange/demand reaction
Organism: Bacillus cereus AH1271
208 reactions and 135 genes.

1. Demand for ATP, Cytosolic
   ATP + H2O → ADP + H+ + phosphate  (cytosol)
   MetaNetX MNXR892

2. DNA replication
   → DNA replication  (cytosol)
   Genes: BCERE0028_RS01475 and (BCERE0028_RS25435 or WP_000435976.1) and (BCERE0028_RS25455 or BCERE0028_RS12430) and unknown gene and BCERE0028_RS18745 and BCERE0028_RS16640 and (WP_000373148.1 or BCERE0028_RS18750) and (BCERE0028_RS07050 or BCERE0028_RS26105 or BCERE0028_RS10790 or BCERE0028_RS16865) and BCERE0028_RS16635 and BCERE0028_RS00340 and (WP_001286954.1 or BCERE0028_RS17935 or WP_000520749.1) and unknown gene and (BCERE0028_RS12220 or BCERE0028_RS26785 or BCERE0028_RS25450) and BCERE0028_RS00055 and unknown gene and (WP_001282859.1 or BCERE0028_RS25430) and (WP_000982034.1 or WP_000981963.1 or BCERE0028_RS25535 or BCERE0028_RS10005) and BCERE0028_RS21425 and (WP_000528226.1 or BCERE0028_RS19610) and (BCERE0028_RS21550 or BCERE0028_RS27895) and BCERE0028_RS17860 and BCERE0028_RS17755 and BCERE0028_RS01480

3. Protein biosynthesis
   → Protein biosynthesis  (cytosol)
   Genes: BCERE0028_RS00525 and BCERE0028_RS21640 and BCERE0028_RS17810 and BCERE0028_RS20420 and BCERE0028_RS00515 and (BCERE0028_RS20380 or BCERE0028_RS09945) and BCERE0028_RS00650 and BCERE0028_RS00465 and BCERE0028_RS00560 and BCERE0028_RS00595 and BCERE0028_RS01550 and BCERE0028_RS00600 and (WP_000598786.1 or BCERE0028_RS17765) and BCERE0028_RS00550 and BCERE0028_RS00565 and (BCERE0028_RS19745 or BCERE0028_RS20125) and (WP_000655439.1 or BCERE0028_RS00170) and BCERE0028_RS00305 and BCERE0028_RS18060 and BCERE0028_RS00545 and BCERE0028_RS21560 and BCERE0028_RS00410 and BCERE0028_RS00540 and BCERE0028_RS00555 and BCERE0028_RS20200 and BCERE0028_RS21570 and BCERE0028_RS00610 and BCERE0028_RS20375 and BCERE0028_RS21155 and BCERE0028_RS00460 and BCERE0028_RS00640 and BCERE0028_RS01545 and BCERE0028_RS00520 and BCERE0028_RS17900 and BCERE0028_RS25540 and BCERE0028_RS00615 and BCERE0028_RS00645 and unknown gene and BCERE0028_RS00500 and BCERE0028_RS25460 and BCERE0028_RS00100 and BCERE0028_RS20595 and (BCERE0028_RS24995 or BCERE0028_RS09980) and (BCERE0028_RS23570 or BCERE0028_RS21140) and unknown gene and BCERE0028_RS21645 and BCERE0028_RS00570 and (BCERE0028_RS17605 or BCERE0028_RS09965) and BCERE0028_RS00530 and BCERE0028_RS00590 and BCERE0028_RS00575 and BCERE0028_RS25555 and BCERE0028_RS00685 and (BCERE0028_RS15350 or BCERE0028_RS05440) and BCERE0028_RS21635 and BCERE0028_RS17880 and BCERE0028_RS22085 and BCERE0028_RS00585 and BCERE0028_RS00605 and BCERE0028_RS20430 and BCERE0028_RS00470 and BCERE0028_RS00535 and BCERE0028_RS00495 and BCERE0028_RS00420 and BCERE0028_RS19895 and BCERE0028_RS24860 and BCERE0028_RS17465 and BCERE0028_RS00580 and (WP_000939732.1 or BCERE0028_RS00090 or BCERE0028_RS00005) and BCERE0028_RS21575 and BCERE0028_RS00660 and BCERE0028_RS19830 and BCERE0028_RS00690 and BCERE0028_RS01555 and BCERE0028_RS25530 and BCERE0028_RS17965 and unknown gene

4. RNA transcription
   → RNA transcription  (cytosol)
   Genes: BCERE0028_RS25590 and BCERE0028_RS18020 and BCERE0028_RS25595 and BCERE0028_RS07180 and BCERE0028_RS00480 and (WP_000764063.1 or BCERE0028_RS19615) and unknown gene and BCERE0028_RS17895 and unknown gene and (WP_000564258.1 or WP_001146868.1 or BCERE0028_RS17855) and (BCERE0028_RS25465 or WP_000750813.1) and BCERE0028_RS00485 and BCERE0028_RS00655

Boundary reactions, cytosol, leaves the system: 2-(Hydroxymethyl)phenol; 4-Hydroxy-benzyl alcohol; 5-deoxyribose; 5-Methylthio-D-ribose; S-Adenosyl-4-methylthio-2-oxobutanoate; Hydroquinone; Sodium; Biotin; 5-Deoxyadenosine; teichuronic acid (GlcA + GalNac, 45 repeating unit); [ThiS protein].

Boundary reactions, cytosol, both ways: 4,5-dihydroxy-2,3-pentanedione; Produced biomass; Peptidoglycan polymer (n-1 subunits); Sulfur; Thiocarboxy-[ThiS protein].

Boundary reactions, extracellular space, both ways: 2-Hydroxyphenylacetate; 2-Oxobutanoate; (3,4-dihydroxyphenyl)acetate; 3-Hydroxyphenylacetate; 4-Aminobutanoate; 5-Aminosalicylic Acid (Mesalamine); 5-Fluorouracil; 7-Aminoclonazepam; chenodeoxycholate; L-cysteate(1-); Tyr-194 of apo-glycogenin protein (primer for glycogen synthesis); Acetate; N-Acetyl-5-Aminosalicylic Acid; Acetoacetate; Acetaldehyde; N-acetyl-D-glucosamine; N-Acetylisoniazid; (R)-Acetoin; Adenosine; Adenosylcobalamin; D-alanine; L-alanine; L-alanyl-L-aspartate; L-alanyl-L-glutamine; L-alanyl-L-glutamate; L-alanylglycine; L-alanyl-L-histidine; L-alanyl-L-leucine; L-alanyl-L-threonine; 7-Amino Nitrozepam; L-arabinose; Arbutin; L-arginine; Arsenobetaine; L-asparagine; arsenite; arsenate; L-aspartate; (R)-3-hydroxybutyrate; R R 2 3 Butanediol; Biotin; Butyrate; butanesulfonate; benzoate; Benzamide; calcium(2+); Cadmium; cellobiose; L-cysteinylglycine; Chloramphenicol; Choline; Cholate; Citrate; Chloride; Carbon dioxide; Co2+; crotonobetaine; Cu2+; L-cysteine; Clonazepam; deoxycholic acid; Dextrin; Gemcitabine; 2,2-Difluorodeoxyuridine; glycochenodeoxycholate; 5,6-Dihydro-5-fluorouracil; 2-deoxy-D-ribose; ethanesulfonate; Ethanol; 5-Fluorocytosine; Fe2+; Fe3+; Ferrichrome; Folate; Formate; D-Fructose; galactitol; D-Glucosamine; gamma-butyrobetaine; glycolaldehyde; glycocholate; D-glucose; D-gluconate; L-glutamine; L-glutamate; Glycine; Glycyl-L-asparagine; Glycyl-L-aspartate; glycine betaine; Glycerol; Glycerol 3-phosphate; Gly-Cys; Glycyl-L-glutamine; Glycyl-L-glutamate; glycogen, structure 2 (glycogenin-1,6-{7[1,4-Glc], 4[1,4-Glc]}); glycogen, structure 4 (glycogenin-1,6-{2[1,4-Glc], [1,4-Glc]}); glycogen, structure 5 (glycogenin-2[1,4-Glc]); Glycylleucine; Glycyl-L-methionine; Glycylphenylalanine; Glycylproline; Glycyl-L-tyrosine; proton; Water; Hydrogen sulfide; hexanesulfonate; Hg2+; L-histidine; Hypoxanthine; L-isoleucine; Isethionic acid; Isoniazid; potassium; Kestose (2 fru, 1 glc inulin-type fructo-oligosaccharide); Kestopentaose (4 fru, 1 glc inulin-type fructo-oligosaccharide); Kestotetraose (3 fru, 1 glc inulin-type fructo-oligosaccharide); D-lactate; L-lactate; L-leucine; L-lysine; Maltose; Maltohexaose; maltotriose; D-Mannose; methanol; D-Methionine; L-methionine; L-methionyl-L-alanine; L-methionine-R-sulfoxide; L-Methionine Sulfoxide; magnesium; Mn2+; D-Mannitol; Molybdate; 3-(n-Morpholino)Propanesulfonic Acid; Menaquinone 7; Menaquinone 8; methanesulfonate; Sodium; Nicotinate; Nitrosochloramphenicol; Ammonium; Nitrite; Nitrate; Nitrazepam, Benzalin, Neozepam; O2; octadecanoate (n-C18:0); Ornithine; Orotate; oxalate(2-).

Boundary reactions, extracellular space, both ways: Lead; L-phenylalanine; Protoheme; hydrogenphosphate; Pimelate; (R)-Pantothenate; Diphosphate; L-proline; Putrescine; Pyruvate; R406; R788 (Fostamatinib); D-ribose; Riboflavin; Salicin; D-glucitol; D-serine; L-serine; sulfate; Spermidine; starch, structure 1 (1,6-{7[1,4-Glc], 4[1,4-Glc]}); starch, structure 2 (1,6-{2[1,4-Glc], [1,4-Glc]}); Succinate; Sucrose; sulfoacetate; Taurine; taurocholate; taurochenodeoxycholate; Taurodeoxycholic acid; Thiamin; L-threonine; Trehalose; L-tryptophan; L-tyrosine; uracil; L-valine; Xanthine; Zinc.

Genes: BCERE0028_RS01475, BCERE0028_RS25435, WP_000435976.1, BCERE0028_RS25455, BCERE0028_RS12430, BCERE0028_RS18745, BCERE0028_RS16640, WP_000373148.1, BCERE0028_RS18750, BCERE0028_RS07050, BCERE0028_RS26105, BCERE0028_RS10790, BCERE0028_RS16865, BCERE0028_RS16635, BCERE0028_RS00340, WP_001286954.1, BCERE0028_RS17935, WP_000520749.1, BCERE0028_RS12220, BCERE0028_RS26785, BCERE0028_RS25450, BCERE0028_RS00055, WP_001282859.1, BCERE0028_RS25430, WP_000982034.1, WP_000981963.1, BCERE0028_RS25535, BCERE0028_RS10005, BCERE0028_RS21425, WP_000528226.1, BCERE0028_RS19610, BCERE0028_RS21550, BCERE0028_RS27895, BCERE0028_RS17860, BCERE0028_RS17755, BCERE0028_RS01480, BCERE0028_RS00525, BCERE0028_RS21640, BCERE0028_RS17810, BCERE0028_RS20420, BCERE0028_RS00515, BCERE0028_RS20380, BCERE0028_RS09945, BCERE0028_RS00650, BCERE0028_RS00465, BCERE0028_RS00560, BCERE0028_RS00595, BCERE0028_RS01550, BCERE0028_RS00600, WP_000598786.1, BCERE0028_RS17765, BCERE0028_RS00550, BCERE0028_RS00565, BCERE0028_RS19745, BCERE0028_RS20125, WP_000655439.1, BCERE0028_RS00170, BCERE0028_RS00305, BCERE0028_RS18060, BCERE0028_RS00545, BCERE0028_RS21560, BCERE0028_RS00410, BCERE0028_RS00540, BCERE0028_RS00555, BCERE0028_RS20200, BCERE0028_RS21570, BCERE0028_RS00610, BCERE0028_RS20375, BCERE0028_RS21155, BCERE0028_RS00460, BCERE0028_RS00640, BCERE0028_RS01545, BCERE0028_RS00520, BCERE0028_RS17900, BCERE0028_RS25540, BCERE0028_RS00615, BCERE0028_RS00645, BCERE0028_RS00500, BCERE0028_RS25460, BCERE0028_RS00100, BCERE0028_RS20595, BCERE0028_RS24995, BCERE0028_RS09980, BCERE0028_RS23570, BCERE0028_RS21140, BCERE0028_RS21645, BCERE0028_RS00570, BCERE0028_RS17605, BCERE0028_RS09965, BCERE0028_RS00530, BCERE0028_RS00590, BCERE0028_RS00575, BCERE0028_RS25555, BCERE0028_RS00685, BCERE0028_RS15350, BCERE0028_RS05440, BCERE0028_RS21635, BCERE0028_RS17880, BCERE0028_RS22085, BCERE0028_RS00585, BCERE0028_RS00605, BCERE0028_RS20430, BCERE0028_RS00470, BCERE0028_RS00535, BCERE0028_RS00495, BCERE0028_RS00420, BCERE0028_RS19895, BCERE0028_RS24860, BCERE0028_RS17465, BCERE0028_RS00580, WP_000939732.1, BCERE0028_RS00090, BCERE0028_RS00005, BCERE0028_RS21575, BCERE0028_RS00660, BCERE0028_RS19830, BCERE0028_RS00690, BCERE0028_RS01555, BCERE0028_RS25530, BCERE0028_RS17965, BCERE0028_RS25590, BCERE0028_RS18020, BCERE0028_RS25595, BCERE0028_RS07180, BCERE0028_RS00480, WP_000764063.1, BCERE0028_RS19615, BCERE0028_RS17895, WP_000564258.1, WP_001146868.1, BCERE0028_RS17855, BCERE0028_RS25465, WP_000750813.1, BCERE0028_RS00485, BCERE0028_RS00655